Cardiolipin Biosynthesis CL(12:0/17:0/25:0/25:0) (SMP0190981)

Organism: Homo sapiens
Category: Metabolite Pathway / Metabolic

Summary:
Cardiolipin (CL) is an important component of the inner mitochondrial membrane where it constitutes about 20% of the total lipid composition. It is essential for the optimal function of numerous enzymes that are involved in mitochondrial energy metabolism (Wikipedia). Cardiolipin biosynthesis occurs mainly in the mitochondria, but there also exists an alternative synthesis route for CDP-diacylglycerol that takes place in the endoplasmic reticulum. This second route may supplement this pathway. All membrane-localized enzymes are coloured dark green in the image. First, dihydroxyacetone phosphate (or glycerone phosphate) from glycolysis is used by the cytosolic enzyme glycerol-3-phosphate dehydrogenase [NAD(+)] to synthesize sn-glycerol 3-phosphate. Second, the mitochondrial outer membrane enzyme glycerol-3-phosphate acyltransferase esterifies an acyl-group to the sn-1 position of sn-glycerol 3-phosphate to form 1-acyl-sn-glycerol 3-phosphate (lysophosphatidic acid or LPA). Third, the enzyme 1-acyl-sn-glycerol-3-phosphate acyltransferase converts LPA into phosphatidic acid (PA or 1,2-diacyl-sn-glycerol 3-phosphate) by esterifying an acyl-group to the sn-2 position of the glycerol backbone. PA is then transferred to the inner mitochondrial membrane to continue cardiolipin synthesis. Fourth, magnesium-dependent phosphatidate cytidylyltransferase catalyzes the conversion of PA into CDP-diacylglycerol. Fifth, CDP-diacylglycerol--glycerol-3-phosphate 3-phosphatidyltransferase synthesizes phosphatidylglycerophosphate (PGP). Sixth, phosphatidylglycerophosphatase and protein-tyrosine phosphatase dephosphorylates PGP to form phosphatidylglycerol (PG). Last, cardiolipin synthase catalyzes the synthesis of cardiolipin by transferring a phosphatidyl group from a second CDP-diacylglycerol to PG. It requires a divalent metal cation cofactor.

Reactions among these elements:
1. Dihydroxyacetone phosphate + NADH => Glycerol 3-phosphate + NAD; enzyme: Glycerol-3-phosphate dehydrogenase [NAD(+)], cytoplasmic (GPD1)
2. Lauroyl-CoA + Glycerol 3-phosphate => Coenzyme A + LysoPA(12:0/0:0); enzyme: Glycerol-3-phosphate acyltransferase (GPAM), glycerol-3-phosphate acyltransferase

Proteins:
Glycerol-3-phosphate dehydrogenase [NAD(+)], cytoplasmic (GPD1, P21695); 1-Acyl-sn-glycerol-3-phosphate acyltransferase epsilon (AGPAT5, Q9NUQ2); Phosphatidate cytidylyltransferase 2 (CDS2, O95674); CDP-diacylglycerol--glycerol-3-phosphate 3-phosphatidyltransferase, mitochondrial (PGS1, Q32NB8); Phosphatidylglycerophosphatase and protein-tyrosine phosphatase 1 (PTPMT1, Q8WUK0); Cardiolipin synthase (CRLS1, Q9UJA2); Glycerol-3-phosphate acyltransferase

Genes in the diagram:
GPAM

Metabolites:
CDP-DG(25:0/25:0); Coenzyme A; Cytidine monophosphate; Cytidine triphosphate; Dihydroxyacetone phosphate; Glycerol 3-phosphate; Heptadecanoyl-CoA; Hydrogen Ion; Lauroyl-CoA; LysoPA(12:0/0:0); NAD; NADH; PG(16:0/16:0); Phosphate; Pyrophosphate; Water

References:
PMID 16678169, PMID 21173190, PMID 22409430, PMID 16460752, PMID 24549054, PMID 7772607, PMID 14702039, PMID 17974005